Cell wall biosynthesis in Escherichia sp. 1_1_43
Subsystem of AGORA 1.03 Escherichia sp. 1_1_43, a genome-scale metabolic model of Escherichia sp. 1_1_43. It holds 33 reactions and 19 genes.

- Acetyl-CoA + D-Glucosamine 1-phosphate → N-Acetyl-D-glucosamine 1-phosphate + CoA + H+ in the cytosol. glucosamine-1-phosphate N-acetyltransferase (EC 2.3.1.157, 2.3.1.4), encoded by 457400.3.peg.1806.
- ATP + Ammonium + Undecaprenyl-diphospho-N-acetylmuramoyl-(N-acetylglucosamine)-L-alanyl-D-glutamyl-L-lysyl-D-alanyl-D-alanine → ADP + H+ + phosphate + Undecaprenyl-diphospho-N-acetylmuramoyl-(N-acetylglucosamine)-L-alanyl-D-glutaminyl-L-lysyl-D-alanyl-D-alanine in the cytosol. glutamine synthetase (uaaAgld) (EC 6.3.1.2), encoded by 457400.3.peg.1931.
- Glycerol 3-phosphate + fa6coa,Iso-C16:0 CoA Isohexadecanoyl-CoA ⇌ 1-hexadecanoyl-sn-glycerol 3-phosphate + CoA in the cytosol. Hexadecanoyl(palmitoyl)-glycerol-3-phosphate O-acyltransferase, encoded by 457400.3.peg.1014 or 457400.3.peg.315.
- D-Glucosamine 1-phosphate ⇌ D-Glucosamine 6-phosphate in the cytosol. phosphoglucosamine mutase (EC 5.4.2.10), encoded by 457400.3.peg.1116.
- Glycerol 3-phosphate + Stearoyl-CoA (n-C18:0CoA) → 1-octadecanoyl-sn-glycerol 3-phosphate + CoA in the cytosol. Stearoyl-glycerol-3-phosphate O-acyltransferase, encoded by 457400.3.peg.1014 or 457400.3.peg.315.
- Glycerol 3-phosphate + Tetradecanoyl-CoA (n-C14:0CoA) ⇌ 1-tetradecanoyl-sn-glycerol 3-phosphate + CoA in the cytosol. Tetradecanoyl-CoA(myristoyl)-glycerol-3-phosphate O-acyltransferase, encoded by 457400.3.peg.1014 or 457400.3.peg.315.
- dTDP-4-dehydro-6-deoxy-alpha-D-glucose(2-) + L-glutamate(1-) → 2-Oxoglutarate + dTDP-4-amino-4,6-dideoxy-D-galactose in the cytosol. dTDP-4-amino-4,6-dideoxy-D-glucose transaminase (EC 2.6.1.59), encoded by 457400.3.peg.1857.
- Acetyl-CoA + dTDP-4-amino-4,6-dideoxy-D-galactose → CoA + dTDP-4-acetamido-4,6-dideoxy-D-galactose + H+ in the cytosol. dTDP-4-amino-4,6-dideoxy-D-glucose acetyltransferase (EC 2.3.1.210), encoded by 457400.3.peg.1856.
- Myristoyllipoteichoic acid (n=24), linked, unsubstituted + 24 UDP-N-acetyl-alpha-D-glucosamine(2-) ⇌ 24 H+ + Myristoyllipoteichoic acid (n=24), linked, N-acetyl-D-glucosamine + 24 UDP in the cytosol. myristoyl-lipoteichoic acid synthesis (n=24), linked, N-acetylglucosamine substituted, encoded by 457400.3.peg.1850.
- Palmitoyllipoteichoic acid (n=24), linked, unsubstituted + 24 UDP-N-acetyl-alpha-D-glucosamine(2-) ⇌ 24 H+ + Palmitoyllipoteichoic acid (n=24), linked, N-acetyl-D-glucosamine + 24 UDP in the cytosol. palmitoyl-lipoteichoic acid synthesis (n=24), linked, N-acetylglucosamine substituted, encoded by 457400.3.peg.1850.
- Stearoyllipoteichoic acid (n=24), linked, unsubstituted + 24 UDP-N-acetyl-alpha-D-glucosamine(2-) ⇌ 24 H+ + Stearoyllipoteichoic acid (n=24), linked, N-acetyl-D-glucosamine + 24 UDP in the cytosol. stearoyl-lipoteichoic acid synthesis (n=24), linked, N-acetylglucosamine substituted, encoded by 457400.3.peg.1850.
- Anteisopentadecanoyllipoteichoic acid (n=24), linked, unsubstituted + 24 UDP-N-acetyl-alpha-D-glucosamine(2-) ⇌ Anteisopentadecanoyllipoteichoic acid (n=24), linked, N-acetyl-D-glucosamine + 24 H+ + 24 UDP in the cytosol. anteisopentadecanoyl-lipoteichoic acid synthesis (n=24), linked, N-acetylglucosamine substituted, encoded by 457400.3.peg.1850.
- Anteisoheptadecanoyllipoteichoic acid (n=24), linked, unsubstituted + 24 UDP-N-acetyl-alpha-D-glucosamine(2-) ⇌ Anteisoheptadecanoyllipoteichoic acid (n=24), linked, N-acetyl-D-glucosamine + 24 H+ + 24 UDP in the cytosol. anteisoheptadecanoyl-lipoteichoic acid synthesis (n=24), linked, N-acetylglucosamine substituted, encoded by 457400.3.peg.1850.
- Isotetradecanoyllipoteichoic acid (n=24), linked, unsubstituted + 24 UDP-N-acetyl-alpha-D-glucosamine(2-) ⇌ 24 H+ + Isotetradecanoyllipoteichoic acid (n=24), linked, N-acetyl-D-glucosamine + 24 UDP in the cytosol. isotetradecanoyl-lipoteichoic acid synthesis (n=24), linked, N-acetylglucosamine substituted, encoded by 457400.3.peg.1850.
- Isopentadecanoyllipoteichoic acid (n=24), linked, unsubstituted + 24 UDP-N-acetyl-alpha-D-glucosamine(2-) ⇌ 24 H+ + Isopentadecanoyllipoteichoic acid (n=24), linked, N-acetyl-D-glucosamine + 24 UDP in the cytosol. isopentadecanoyl-lipoteichoic acid synthesis (n=24), linked, N-acetylglucosamine substituted, encoded by 457400.3.peg.1850.
- Isohexadecanoyllipoteichoic acid (n=24), linked, unsubstituted + 24 UDP-N-acetyl-alpha-D-glucosamine(2-) ⇌ 24 H+ + Isohexadecanoyllipoteichoic acid (n=24), linked, N-acetyl-D-glucosamine + 24 UDP in the cytosol. isohexadecanoyl-lipoteichoic acid synthesis (n=24), linked, N-acetylglucosamine substituted, encoded by 457400.3.peg.1850.
- Isoheptadecanoyllipoteichoic acid (n=24), linked, unsubstituted + 24 UDP-N-acetyl-alpha-D-glucosamine(2-) ⇌ 24 H+ + Isoheptadecanoyllipoteichoic acid (n=24), linked, N-acetyl-D-glucosamine + 24 UDP in the cytosol. isoheptadecanoyl-lipoteichoic acid synthesis (n=24), linked, N-acetylglucosamine substituted, encoded by 457400.3.peg.1850.
- H+ + NADPH + UDP-N-acetyl-3-O-(1-carboxyvinyl)-D-glucosamine → NADP+ + UDP-N-acetylmuramate in the cytosol. UDP-N-acetylenolpyruvoylglucosamine reductase (EC 1.3.1.98), encoded by 457400.3.peg.2076.
- L-alanine + ATP + UDP-N-acetylmuramate → ADP + H+ + phosphate + UDP-N-acetylmuramoyl-L-alanine in the cytosol. UDP-N-acetylmuramoyl-L-alanine synthetase (EC 6.3.2.8), encoded by 457400.3.peg.173.
- ATP + D-Glutamate + UDP-N-acetylmuramoyl-L-alanine → ADP + H+ + phosphate + UDP-N-acetylmuramoyl-L-alanyl-D-glutamate in the cytosol. UDP-N-acetylmuramoyl-L-alanyl-D-glutamate synthetase (EC 6.3.2.9), encoded by 457400.3.peg.170.
- meso-2,6-Diaminoheptanedioate + ATP + UDP-N-acetylmuramoyl-L-alanyl-D-glutamate → ADP + H+ + phosphate + UDP-N-acetylmuramoyl-L-alanyl-D-gamma-glutamyl-meso-2,6-diaminopimelate in the cytosol. UDP-N-acetylmuramoyl-L-alanyl-D-glutamyl-meso-2,6-diaminopimelate synthetase (EC 6.3.2.13), encoded by 457400.3.peg.167.
- D-Alanyl-D-alanine + ATP + UDP-N-acetylmuramoyl-L-alanyl-D-gamma-glutamyl-meso-2,6-diaminopimelate → ADP + H+ + phosphate + UDP-N-acetylmuramoyl-L-alanyl-D-glutamyl-meso-2,6-diaminopimeloyl-D-alanyl-D-alanine in the cytosol. UDP-N-acetylmuramoyl-L-alanyl-D-glutamyl-meso-2,6-diaminopimeloyl-D-alanyl-D-alanine synthetase (EC 6.3.2.10), encoded by 457400.3.peg.168.
- Undecaprenyl phosphate + UDP-N-acetylmuramoyl-L-alanyl-D-glutamyl-meso-2,6-diaminopimeloyl-D-alanyl-D-alanine → Undecaprenyl-diphospho-N-acetylmuramoyl-L-alanyl-D-glutamyl-meso-2,6-diaminopimeloyl-D-alanyl-D-alanine + UMP in the cytosol. phospho-N-acetylmuramoyl-pentapeptide-transferase (meso-2,6-diaminopimelate) (EC 2.7.8.13), encoded by 457400.3.peg.169.
- UDP-N-acetyl-alpha-D-glucosamine(2-) + Undecaprenyl-diphospho-N-acetylmuramoyl-L-alanyl-D-glutamyl-meso-2,6-diaminopimeloyl-D-alanyl-D-alanine → H+ + Undecaprenyl-diphospho-N-acetylmuramoyl-(N-acetylglucosamine)-L-ala-D-glu-meso-2,6-diaminopimeloyl-D-ala-D-ala + UDP in the cytosol. UDP-N-acetylglucosamine-N-acetylmuramyl-(pentapeptide)pyrophosphoryl-undecaprenol N-acetylglucosamine transferase (EC 2.4.1.227), encoded by 457400.3.peg.172.
- ATP + Ammonium + Undecaprenyl-diphospho-N-acetylmuramoyl-(N-acetylglucosamine)-L-ala-D-glu-meso-2,6-diaminopimeloyl-D-ala-D-ala → ADP + H+ + phosphate + Undecaprenyl-diphospho-N-acetylmuramoyl-(N-acetylglucosamine)-L-alanyl-D-glutaminyl-meso-2,6-diaminopimeloyl-D-alanyl-D-alanine in the cytosol. glutamine synthetase (uaagmda) (EC 6.3.1.2), encoded by 457400.3.peg.1931.
- Peptidoglycan polymer (n-1 subunits) + H+ + Undecaprenyl-diphospho-N-acetylmuramoyl-(N-acetylglucosamine)-L-ala-D-glu-meso-2,6-diaminopimeloyl-D-ala-D-ala → Peptidoglycan polymer (n subunits) + CO2 + Undecaprenyl diphosphate in the cytosol. Peptidoglycan subunit synthesis, encoded by 457400.3.peg.1439 or 457400.3.peg.231.
- H2O + Undecaprenyl diphosphate → H+ + phosphate + Undecaprenyl phosphate in the cytosol. undecaprenyl-diphosphatase, encoded by 457400.3.peg.1012.
- UDP-N-acetyl-alpha-D-glucosamine(2-) + Undecaprenyl phosphate → UMP + Undecaprenyl diphospho N-acetyl-glucosamine in the cytosol. UDP-N-acetylglucosamine:undecaprenylphosphate N-acetylglucosamine -1-phosphate transferase, encoded by 457400.3.peg.1850.
- UDP-N-acetylmuramoyl-L-alanyl-gamma-D-glutamyl-L-lysyl-D-alanyl-D-alanine + Undecaprenyl phosphate → Undecaprenyl-diphospho-N-acetylmuramoyl-L-alanyl-gamma-D-glutamyl-L-lysyl-D-alanyl-D-alanine + UMP in the cytosol. phospho-N-acetylmuramoyl-pentapeptide-transferase (gamma-glutamate) (EC 2.7.8.13), encoded by 457400.3.peg.169.
- Undecaprenyl-diphospho-N-acetylmuramoyl-L-alanyl-gamma-D-glutamyl-L-lysyl-D-alanyl-D-alanine + UDP-N-acetyl-alpha-D-glucosamine(2-) → H+ + Undecaprenyl-diphospho-N-acetylmuramoyl-(N-acetylglucosamine)-L-alanyl-gamma-D-glutamyl-L-lysyl-D-alanyl-D-alanine + UDP in the cytosol. UDP-N-acetylglucosamine-N-acetylmuramyl-(pentapeptide)pyrophosphoryl-undecaprenol N-acetylglucosamine transferase (EC 2.4.1.227), encoded by 457400.3.peg.172.
- ATP + Ammonium + Undecaprenyl-diphospho-N-acetylmuramoyl-(N-acetylglucosamine)-L-alanyl-gamma-D-glutamyl-L-lysyl-D-alanyl-D-alanine → ADP + H+ + phosphate + Undecaprenyl-diphospho-N-acetylmuramoyl-(N-acetylglucosamine)-L-alanyl-D-isoglutaminyl-L-lysyl-D-alanyl-D-alanine in the cytosol. glutamine synthetase (uaaGgla) (EC 6.3.1.2, 6.3.5.-), encoded by 457400.3.peg.1931.
- Farnesyl diphosphate + 8 Isopentenyl diphosphate → 8 Diphosphate + Undecaprenyl diphosphate in the cytosol. Undecaprenyl diphosphate synthase (EC 2.5.1, 2.5.1.31, 2.5.1.), no gene assigned.
- 2-Octaprenyl-6-methoxy-1,4-benzoquinone + S-Adenosyl-L-methionine → 2-Octaprenyl-3-methyl-6-methoxy-1,4-benzoquinone + S-Adenosyl-L-homocysteine + H+ in the cytosol. URFGTT (EC 2.1.1.163, 2.1.1.201), encoded by 457400.3.peg.1899.

Genes: 457400.3.peg.1850, 457400.3.peg.1806, 457400.3.peg.1931, 457400.3.peg.1014, 457400.3.peg.315, 457400.3.peg.169, 457400.3.peg.1439, 457400.3.peg.231, 457400.3.peg.1116, 457400.3.peg.1856, 457400.3.peg.1857, 457400.3.peg.167, 457400.3.peg.172, 457400.3.peg.170, 457400.3.peg.173, 457400.3.peg.2076, 457400.3.peg.1012, 457400.3.peg.168, 457400.3.peg.1899